Pathway: Tyrosine metabolism - Fusobacterium vincentii 3_1_27
KEGG pathway fnt00350
Organism: Fusobacterium vincentii 3_1_27 (Prokaryotes > Bacteria > Fusobacteriota > Fusobacterium)
Genes are placed on KEGG's reference pathway by orthology. The organism may not use every step.
Only part of this genome's gene assignments is listed here.
Class: Metabolism > Amino acid metabolism

## Reactions
  L-Tyrosine <=> 3-(4-Hydroxyphenyl)pyruvate. L-Tyrosine + 2-Oxoglutarate <=> 3-(4-Hydroxyphenyl)pyruvate + L-Glutamate (R00734, EC 2.6.1.1, 2.6.1.57). Catalysed by aspartate aminotransferase: HMPREF0405_00639; aromatic-amino-acid transaminase: HMPREF0405_00379.
  L-Tyrosine <=> Phenol. L-Tyrosine + H2O <=> Phenol + Pyruvate + Ammonia (R00728, EC 4.1.99.2). Catalysed by tyrosine phenol-lyase: HMPREF0405_01819.
